One subsystem of Psychrobacter_sp_S23_bc19_testmultiplegenomes (TheMEMOLab/SalmonMicrobialGenomeAtlas_SMGA), a genome-scale metabolic model of an organism or community that the file does not name: 14 reactions and 11 genes.

reaction | equation | compartment | EC | gene rule | PMID
acetyl-CoA C-acyltransferase (butanoyl-CoA) (r) | Acetyl-CoA + Butanoyl-CoA ⇌ 3-Oxohexanoyl-CoA + CoA | cytosol | 2.3.1.16, 2.3.1.9 | (Psychrobacter_sp._S23_bc19__testmultiplegenomes.RAST.CDS.2490 or Psychrobacter_sp._S23_bc19__testmultiplegenomes.RAST.CDS.947 or Psychrobacter_sp._S23_bc19__testmultiplegenomes.RAST.CDS.78 or Psychrobacter_sp._S23_bc19__testmultiplegenomes.RAST.CDS.2029) or (Psychrobacter_sp._S23_bc19__testmultiplegenomes.RAST.CDS.2490 or Psychrobacter_sp._S23_bc19__testmultiplegenomes.RAST.CDS.2029 or Psychrobacter_sp._S23_bc19__testmultiplegenomes.RAST.CDS.1651) | -
acetyl-CoA C-acyltransferase (hexanoyl-CoA) (r) | Acetyl-CoA + Hexanoyl-CoA (n-C6:0CoA) ⇌ 3-Oxooctanoyl-CoA + CoA | cytosol | 2.3.1.9 | Psychrobacter_sp._S23_bc19__testmultiplegenomes.RAST.CDS.2029 or Psychrobacter_sp._S23_bc19__testmultiplegenomes.RAST.CDS.78 or Psychrobacter_sp._S23_bc19__testmultiplegenomes.RAST.CDS.947 or Psychrobacter_sp._S23_bc19__testmultiplegenomes.RAST.CDS.2490 | -
acetyl-CoA C-acyltransferase (octanoyl-CoA) (r) | Acetyl-CoA + Octanoyl-CoA (n-C8:0CoA) ⇌ 3-Oxodecanoyl-CoA + CoA | cytosol | 2.3.1.16, 2.3.1.9 | (Psychrobacter_sp._S23_bc19__testmultiplegenomes.RAST.CDS.2490 or Psychrobacter_sp._S23_bc19__testmultiplegenomes.RAST.CDS.947 or Psychrobacter_sp._S23_bc19__testmultiplegenomes.RAST.CDS.78 or Psychrobacter_sp._S23_bc19__testmultiplegenomes.RAST.CDS.2029) or (Psychrobacter_sp._S23_bc19__testmultiplegenomes.RAST.CDS.2490 or Psychrobacter_sp._S23_bc19__testmultiplegenomes.RAST.CDS.947 or Psychrobacter_sp._S23_bc19__testmultiplegenomes.RAST.CDS.78 or Psychrobacter_sp._S23_bc19__testmultiplegenomes.RAST.CDS.2029) | -
acetyl-CoA C-acyltransferase (decanoyl-CoA) (r) | Acetyl-CoA + Decanoyl-CoA (n-C10:0CoA) ⇌ 3-Oxododecanoyl-CoA + CoA | cytosol | 2.3.1.9 | (Psychrobacter_sp._S23_bc19__testmultiplegenomes.RAST.CDS.2029 or Psychrobacter_sp._S23_bc19__testmultiplegenomes.RAST.CDS.78 or Psychrobacter_sp._S23_bc19__testmultiplegenomes.RAST.CDS.947 or Psychrobacter_sp._S23_bc19__testmultiplegenomes.RAST.CDS.2490) or (Psychrobacter_sp._S23_bc19__testmultiplegenomes.RAST.CDS.2029 or Psychrobacter_sp._S23_bc19__testmultiplegenomes.RAST.CDS.78 or Psychrobacter_sp._S23_bc19__testmultiplegenomes.RAST.CDS.947 or Psychrobacter_sp._S23_bc19__testmultiplegenomes.RAST.CDS.2490) | -
acetyl-CoA C-acyltransferase (dodecanoyl-CoA) (r) | Acetyl-CoA + Dodecanoyl-CoA (n-C12:0CoA) ⇌ 3-Oxotetradecanoyl-CoA + CoA | cytosol | 2.3.1.16, 2.3.1.9 | (Psychrobacter_sp._S23_bc19__testmultiplegenomes.RAST.CDS.947 or Psychrobacter_sp._S23_bc19__testmultiplegenomes.RAST.CDS.2490 or Psychrobacter_sp._S23_bc19__testmultiplegenomes.RAST.CDS.2029 or Psychrobacter_sp._S23_bc19__testmultiplegenomes.RAST.CDS.78) or (Psychrobacter_sp._S23_bc19__testmultiplegenomes.RAST.CDS.2029 or Psychrobacter_sp._S23_bc19__testmultiplegenomes.RAST.CDS.78 or Psychrobacter_sp._S23_bc19__testmultiplegenomes.RAST.CDS.947 or Psychrobacter_sp._S23_bc19__testmultiplegenomes.RAST.CDS.2490) | -
acetyl-CoA C-acyltransferase (tetradecanoyl-CoA) (r) | Acetyl-CoA + Tetradecanoyl-CoA (n-C14:0CoA) ⇌ 3-oxopalmitoyl-CoA(4-) + CoA | cytosol | 2.3.1.155, 2.3.1.16, 2.3.1.9 | Psychrobacter_sp._S23_bc19__testmultiplegenomes.RAST.CDS.2490 or Psychrobacter_sp._S23_bc19__testmultiplegenomes.RAST.CDS.947 or Psychrobacter_sp._S23_bc19__testmultiplegenomes.RAST.CDS.78 or Psychrobacter_sp._S23_bc19__testmultiplegenomes.RAST.CDS.2029 | -
Acetyl Coenzyme A Carboxylase | Acetyl-CoA + ATP + Bicarbonate → ADP + H+ + Malonyl-CoA + phosphate | cytosol | 6.4.1.2 | Psychrobacter_sp._S23_bc19__testmultiplegenomes.RAST.CDS.2621 or Psychrobacter_sp._S23_bc19__testmultiplegenomes.RAST.CDS.2255 | -
Malonyl Coenzyme A-Acp Transacylase | acyl carrier protein + Malonyl-CoA ⇌ CoA + Malonyl-[acyl-carrier protein] | cytosol | 2.3.1.-, 2.3.1.0, 2.3.1.39 | Psychrobacter_sp._S23_bc19__testmultiplegenomes.RAST.CDS.2199 or Psychrobacter_sp._S23_bc19__testmultiplegenomes.RAST.CDS.2201 | -
Acetyl Coenzyme A Acp Transacylase | acyl carrier protein + Acetyl-CoA ⇌ Acetyl-ACP + CoA | cytosol | 2.3.1.-, 2.3.1.179, 2.3.1.180 | Psychrobacter_sp._S23_bc19__testmultiplegenomes.RAST.CDS.1958 or Psychrobacter_sp._S23_bc19__testmultiplegenomes.RAST.CDS.2199 | -
fatty-acid-CoA thioesterase (dodecanoate) | Dodecanoyl-CoA (n-C12:0CoA) + H2O → CoA + laurate + H+ | cytosol | 3.1.2.2 | Psychrobacter_sp._S23_bc19__testmultiplegenomes.RAST.CDS.3 | -
fatty-acid-CoA thioesterase (tetradecenoate) | H2O + Tetradecenoyl-CoA (n-C14:1CoA) → CoA + H+ + tetradecenoate (n-C14:1) | cytosol | - | Psychrobacter_sp._S23_bc19__testmultiplegenomes.RAST.CDS.3 | -
fatty-acid-CoA thioesterase (hexadecanoate) | H2O + Palmitoyl-CoA (n-C16:0CoA) → CoA + H+ + Hexadecanoate (n-C16:0) | cytosol | 3.1.2.2, 3.1.2.22 | Psychrobacter_sp._S23_bc19__testmultiplegenomes.RAST.CDS.3 | -
fatty-acid-CoA thioesterase (octadecanoate) | H2O + Stearoyl-CoA (n-C18:0CoA) → CoA + H+ + octadecanoate (n-C18:0) | cytosol | 3.1.2.2 | Psychrobacter_sp._S23_bc19__testmultiplegenomes.RAST.CDS.3 | -
fatty-acid-CoA thioesterase (tetradecanoate) | H2O + Tetradecanoyl-CoA (n-C14:0CoA) → CoA + H+ + tetradecanoate (n-C14:0) | cytosol | - | Psychrobacter_sp._S23_bc19__testmultiplegenomes.RAST.CDS.3 | -

Subsystem: Fatty acid oxidation